One subsystem of 147802.91 (emmamglass/ProbioticsAndWomensHealth), a genome-scale metabolic model of Lactobacillus iners: 3 reactions and 6 genes.
The model file names no subsystems; reactions are grouped by the subsystem or pathway that their identifiers have in BiGG, VMH, KEGG or MetaCyc, so a group may be only a fragment of its pathway.
The model names genes by KEGG entries, such as abae:CL176_08690. These are probably homologs, not this organism's own genes.

1. Acylamide aminohydrolase, EC 3.5.1.4
   Benzamide + H2O → Benzoate + NH3  (cytosol)
   Genes: abae:CL176_08690 or vei:Veis_0353 or lagg:B0E33_10030

2. vanillin:NAD oxidoreductase, EC 1.2.1.67
   Vanillin + H2O + NAD ⇌ Vanillate + NADH + 2 H+  (cytosol)
   Genes: pstg:E8M01_18255

3. 4-Nitrophenylphosphatase, EC 3.1.3.1, 3.1.3.2, 3.1.3.41
   4-Nitrophenyl phosphate + H2O ⇌ PNP + Phosphate  (cytosol)
   Genes: lpw:LpgJCM5343_04420 or lku:APS55_07250

Subsystem: Aminobenzoate degradation